Pathway: Nitrotoluene degradation - Escherichia coli O104:H4 2011C-3493 (EAEC)
KEGG pathway esl00633
Organism: Escherichia coli O104:H4 2011C-3493 (EAEC) (Prokaryotes > Bacteria > Enterobacteria > Escherichia)
Genes are placed on KEGG's reference pathway by orthology. The organism may not use every step.
Class: Metabolism > Xenobiotics biodegradation and metabolism

## Reactions
* Trinitrotoluene => 4-Hydroxylamino-2,6-dinitrotoluene. Trinitrotoluene + 2 NADPH + 2 H+ <=> 4-Hydroxylamino-2,6-dinitrotoluene + 2 NADP+ + H2O (R08014, EC 1.-.-.-). Catalysed by nitroreductase: O3K_17090; nitroreductase / dihydropteridine reductase: O3K_18725; N-ethylmaleimide reductase: O3K_11980.
* 2,4-Diamino-6-nitrotoluene <=> 2,4-Diamino-6-hydroxylaminotoluene (R08034, EC 1.12.99.6). Catalysed by hydrogenase large subunit: O3K_03945, O3K_16480; hydrogenase small subunit: O3K_03930, O3K_16485.
* Trinitrotoluene => 4-Hydroxylamino-2,6-dinitrotoluene. Trinitrotoluene + 2 NADH + 2 H+ <=> 4-Hydroxylamino-2,6-dinitrotoluene + 2 NAD+ + H2O (R08017, EC 1.-.-.-). Catalysed by nitroreductase: O3K_17090; nitroreductase / dihydropteridine reductase: O3K_18725; N-ethylmaleimide reductase: O3K_11980.
* Trinitrotoluene => 2-Hydroxylamino-4,6-dinitrotoluene. Trinitrotoluene + 2 NADH + 2 H+ <=> 2-Hydroxylamino-4,6-dinitrotoluene + 2 NAD+ + H2O (R08042, EC 1.-.-.-). Catalysed by nitroreductase: O3K_17090; nitroreductase / dihydropteridine reductase: O3K_18725; N-ethylmaleimide reductase: O3K_11980.
